Gut microbiome atlas model msp_1158: Amino sugar and nucleotide sugar metabolism
Organism: Porphyromonas somerae (metagenomic species pangenome msp_1158)
9 reactions.
The model file names no subsystems; reactions are grouped by the subsystem or pathway that their identifiers have in BiGG, VMH, KEGG or MetaCyc, so a group may be only a fragment of its pathway.

1. Hexosaminidase, EC 3.2.1.52
   H2O + Chitobiose => 2 N-Acetyl-D-glucosamine  (cytosol)

2. D-Glucosamine 1-phosphate 1,6-phosphomutase, EC 5.4.2.10, 5.4.2.2
   D-Glucosamine1-phosphate <=> D-Glucosamine phosphate  (cytosol)

3. D-Glucosamine-6-phosphate ketol-isomerase(deaminating), EC 3.5.99.6
   H2O + D-Glucosamine phosphate <=> NH3 + D-fructose-6-phosphate  (cytosol)

4. Acetyl-CoA:D-glucosamine-1-phosphate N-acetyltransferase, EC 2.3.1.157, 2.3.1.4
   Acetyl-CoA + D-Glucosamine1-phosphate => CoA + H+ + N-Acetyl-D-glucosamine1-phosphate  (cytosol)

5. UTP:N-acetyl-alpha-D-glucosamine-1-phosphate uridylyltransferase, EC 2.7.7.23
   UTP + N-Acetyl-D-glucosamine1-phosphate <=> PPi + UDP-N-acetylglucosamine  (cytosol)

6. Phosphoenolpyruvate:UDP-N-acetyl-D-glucosamine, EC 2.5.1.7
   UDP-N-acetylglucosamine + Phosphoenolpyruvate <=> Phosphate + H+ + UDP-N-acetylglucosamine enolpyruvate  (cytosol)

7. UDP-N-acetylmuramate:NADP+ oxidoreductase, EC 1.1.1.158
   NADPH + H+ + UDP-N-acetylglucosamine enolpyruvate => NADP + UDP-MurNAc  (cytosol)

8. rxn07476, EC 2.7.8.-
   Undecaprenylphosphate + UDP-L-Ara4FN <=> UDP + Undecaprenyl phosphate alpha-L-Ara4FN  (cytosol)

9. Protein-N(pai)-phosphohistidine:sugar N(pai)-phosphotransferase, EC 2.7.1.69
   N-Acetylmuramate + Protein N-pros-phosphohistidine <=> Protein histidine + MurNAc 6-phosphate  (cytosol)